Organism: Bos taurus
Category: Metabolite Pathway / Metabolic
Propagated by homology from SMP0032377

## Description
A triglyceride (TG, triacylglycerol, TAG, or triacylglyceride) is an ester derived from glycerol and three fatty acids. Triglycerides are the main constituents of body fat in humans and other animals, as well as vegetable fat. They are also present in the blood to enable the bidirectional transference of adipose fat and blood glucose from the liver, and are a major component of human skin oils. (Wikipedia) De novo biosynthesis of triglycerides is also known as the phosphatidic acid pathway, and it is mainly associated with the liver and adipose tissue. All membrane-localized enzymes are coloured dark green in the image. First, dihydroxyacetone phosphate (or glycerone phosphate) from glycolysis is used by the cytosolic enzyme glycerol-3-phosphate dehydrogenase [NAD(+)] to synthesize sn-glycerol 3-phosphate. Second, the mitochondrial outer membrane enzyme glycerol-3-phosphate acyltransferase esterifies an acyl-group to the sn-1 position of sn-glycerol 3-phosphate to form 1-acyl-sn-glycerol 3-phosphate (lysophosphatidic acid or LPA). The next three steps are localized to the endoplasmic reticulum membrane. The enzyme 1-acyl-sn-glycerol-3-phosphate acyltransferase converts LPA into phosphatidic acid (1,2-diacyl-sn-glycerol 3-phosphate) by esterifying an acyl-group to the sn-2 position of the glycerol backbone. Next, magnesium-dependent phosphatidate phosphatase catalyzes the conversion of phosphatidic acid into diacylglycerol. Last, the enzyme diacylglycerol O-acyltransferase synthesizes triacylglycerol from diacylglycerol and a fatty acyl-CoA.

## Reactions among these elements
1. Dihydroxyacetone phosphate + NADH => Glycerol 3-phosphate + NAD; catalysed by Glycerol-3-phosphate dehydrogenase [NAD(+)], cytoplasmic (GPD1)
2. Decanoyl-CoA + Glycerol 3-phosphate => Coenzyme A + LysoPA(10:0/0:0); catalysed by Glycerol-3-phosphate acyltransferase (GNPAT), glycerol-3-phosphate acyltransferase
3. LysoPA(10:0/0:0) + Isodocosanoyl-CoA => Coenzyme A + PA(10:0/i-22:0); catalysed by 1-Acyl-sn-glycerol-3-phosphate acyltransferase (AGPAT1)
4. PA(10:0/i-22:0) + Water => DG(10:0/i-22:0/0:0) + Phosphate; catalysed by Phosphatidate phosphatase
5. DG(10:0/i-22:0/0:0) + Isoeicosanoyl-CoA => TG(10:0/i-22:0/i-20:0) + Coenzyme A; catalysed by Diacylglycerol O-acyltransferase

## Proteins
Glycerol-3-phosphate dehydrogenase [NAD(+)], cytoplasmic (GPD1, Q5EA88)

## Metabolites
Coenzyme A; Decanoyl-CoA; DG(10:0/i-22:0/0:0); Dihydroxyacetone phosphate; Glycerol 3-phosphate; Hydrogen Ion; Isodocosanoyl-CoA; Isoeicosanoyl-CoA; LysoPA(10:0/0:0); NAD; NADH; PA(10:0/i-22:0); Phosphate; TG(10:0/i-22:0/i-20:0); Water

## References
PMID 16305752, PMID 16276094, PMID 11860120, PMID 19393038, PMID 11827942, PMID 12077321

Pathway: De Novo Triacylglycerol Biosynthesis TG(10:0/i-22:0/i-20:0) (SMP0159060)